The Consensus Genome-Scale Metabolic Model of Yeast (nsdeshmukh306-ai/cncm-i745-digital-twin): Sphingoglycolipid metabolism (part 2 of 2)
Organism: Saccharomyces cerevisiae S288C
170 reactions and 6 genes.

reaction | equation | compartment | EC | gene rule | PMID
r_3468: IPC synthase (PI (1-16:0, 2-16:1) ceramide-2 (C26)) | ceramide-2 (C26) [Golgi] + 1-phosphatidyl-1D-myo-inositol (1-16:0, 2-16:1) [Golgi membrane] => inositol-P-ceramide B (C26) [Golgi] + diglyceride (1-16:0, 2-16:1) [Golgi membrane] | several | 2.-.-.- | KEI1 [YDR367W] and AUR1 [YKL004W] | 18296751, 9092515
r_0752: MIPC synthase | GDP-alpha-D-mannose + inositol-P-ceramide B (C26) => GDP + H+ + mannosylinositol phosphorylceramide B (C26) | Golgi | 2.-.-.-, 2.4.-.- | (CSG2 [YBR036C] and CSH1 [YBR161W]) or (CSG2 [YBR036C] and SUR1 [YPL057C]) | 12954640, 18296751
r_3388: inositolphosphotransferase (PI (1-16:0, 2-16:1) MIPC-B (C26)) | mannosylinositol phosphorylceramide B (C26) [Golgi] + 1-phosphatidyl-1D-myo-inositol (1-16:0, 2-16:1) [Golgi membrane] => inositol phosphomannosylinositol phosphoceramide B (C26) [Golgi] + diglyceride (1-16:0, 2-16:1) [Golgi membrane] | several | 2.-.-.- | IPT1 [YDR072C] | 18296751, 9368028
r_3389: inositolphosphotransferase (PI (1-16:1, 2-16:1) MIPC-B (C26)) | mannosylinositol phosphorylceramide B (C26) [Golgi] + 1-phosphatidyl-1D-myo-inositol (1-16:1, 2-16:1) [Golgi membrane] => inositol phosphomannosylinositol phosphoceramide B (C26) [Golgi] + diglyceride (1-16:1, 2-16:1) [Golgi membrane] | several | 2.-.-.- | IPT1 [YDR072C] | 18296751, 9368028
r_3390: inositolphosphotransferase (PI (1-18:0, 2-16:1) MIPC-B (C26)) | mannosylinositol phosphorylceramide B (C26) [Golgi] + 1-phosphatidyl-1D-myo-inositol (1-18:0, 2-16:1) [Golgi membrane] => inositol phosphomannosylinositol phosphoceramide B (C26) [Golgi] + diglyceride (1-18:0, 2-16:1) [Golgi membrane] | several | 2.-.-.- | IPT1 [YDR072C] | 18296751, 9368028
r_3391: inositolphosphotransferase (PI (1-18:1, 2-16:1) MIPC-B (C26)) | mannosylinositol phosphorylceramide B (C26) [Golgi] + 1-phosphatidyl-1D-myo-inositol (1-18:1, 2-16:1) [Golgi membrane] => inositol phosphomannosylinositol phosphoceramide B (C26) [Golgi] + diglyceride (1-18:1, 2-16:1) [Golgi membrane] | several | 2.-.-.- | IPT1 [YDR072C] | 18296751, 9368028
r_3392: inositolphosphotransferase (PI (1-16:0, 2-18:1) MIPC-B (C26)) | mannosylinositol phosphorylceramide B (C26) [Golgi] + 1-phosphatidyl-1D-myo-inositol (1-16:0, 2-18:1) [Golgi membrane] => inositol phosphomannosylinositol phosphoceramide B (C26) [Golgi] + diglyceride (1-16:0, 2-18:1) [Golgi membrane] | several | 2.-.-.- | IPT1 [YDR072C] | 18296751, 9368028
r_3393: inositolphosphotransferase (PI (1-16:1, 2-18:1) MIPC-B (C26)) | mannosylinositol phosphorylceramide B (C26) [Golgi] + 1-phosphatidyl-1D-myo-inositol (1-16:1, 2-18:1) [Golgi membrane] => inositol phosphomannosylinositol phosphoceramide B (C26) [Golgi] + diglyceride (1-16:1, 2-18:1) [Golgi membrane] | several | 2.-.-.- | IPT1 [YDR072C] | 18296751, 9368028
r_3394: inositolphosphotransferase (PI (1-18:0, 2-18:1) MIPC-B (C26)) | mannosylinositol phosphorylceramide B (C26) [Golgi] + 1-phosphatidyl-1D-myo-inositol (1-18:0, 2-18:1) [Golgi membrane] => inositol phosphomannosylinositol phosphoceramide B (C26) [Golgi] + diglyceride (1-18:0, 2-18:1) [Golgi membrane] | several | 2.-.-.- | IPT1 [YDR072C] | 18296751, 9368028
r_3395: inositolphosphotransferase (PI (1-18:1, 2-18:1) MIPC-B (C26)) | mannosylinositol phosphorylceramide B (C26) [Golgi] + 1-phosphatidyl-1D-myo-inositol (1-18:1, 2-18:1) [Golgi membrane] => inositol phosphomannosylinositol phosphoceramide B (C26) [Golgi] + diglyceride (1-18:1, 2-18:1) [Golgi membrane] | several | 2.-.-.- | IPT1 [YDR072C] | 18296751, 9368028
r_3469: IPC synthase (PI (1-16:1, 2-16:1) ceramide-2 (C26)) | ceramide-2 (C26) [Golgi] + 1-phosphatidyl-1D-myo-inositol (1-16:1, 2-16:1) [Golgi membrane] => inositol-P-ceramide B (C26) [Golgi] + diglyceride (1-16:1, 2-16:1) [Golgi membrane] | several | 2.-.-.- | KEI1 [YDR367W] and AUR1 [YKL004W] | 18296751, 9092515
r_3470: IPC synthase (PI (1-18:0, 2-16:1) ceramide-2 (C26)) | ceramide-2 (C26) [Golgi] + 1-phosphatidyl-1D-myo-inositol (1-18:0, 2-16:1) [Golgi membrane] => inositol-P-ceramide B (C26) [Golgi] + diglyceride (1-18:0, 2-16:1) [Golgi membrane] | several | 2.-.-.- | KEI1 [YDR367W] and AUR1 [YKL004W] | 18296751, 9092515
r_3471: IPC synthase (PI (1-18:1, 2-16:1) ceramide-2 (C26)) | ceramide-2 (C26) [Golgi] + 1-phosphatidyl-1D-myo-inositol (1-18:1, 2-16:1) [Golgi membrane] => inositol-P-ceramide B (C26) [Golgi] + diglyceride (1-18:1, 2-16:1) [Golgi membrane] | several | 2.-.-.- | KEI1 [YDR367W] and AUR1 [YKL004W] | 18296751, 9092515
r_3472: IPC synthase (PI (1-16:0, 2-18:1) ceramide-2 (C26)) | ceramide-2 (C26) [Golgi] + 1-phosphatidyl-1D-myo-inositol (1-16:0, 2-18:1) [Golgi membrane] => inositol-P-ceramide B (C26) [Golgi] + diglyceride (1-16:0, 2-18:1) [Golgi membrane] | several | 2.-.-.- | KEI1 [YDR367W] and AUR1 [YKL004W] | 18296751, 9092515
r_3473: IPC synthase (PI (1-16:1, 2-18:1) ceramide-2 (C26)) | ceramide-2 (C26) [Golgi] + 1-phosphatidyl-1D-myo-inositol (1-16:1, 2-18:1) [Golgi membrane] => inositol-P-ceramide B (C26) [Golgi] + diglyceride (1-16:1, 2-18:1) [Golgi membrane] | several | 2.-.-.- | KEI1 [YDR367W] and AUR1 [YKL004W] | 18296751, 9092515
r_3474: IPC synthase (PI (1-18:0, 2-18:1) ceramide-2 (C26)) | ceramide-2 (C26) [Golgi] + 1-phosphatidyl-1D-myo-inositol (1-18:0, 2-18:1) [Golgi membrane] => inositol-P-ceramide B (C26) [Golgi] + diglyceride (1-18:0, 2-18:1) [Golgi membrane] | several | 2.-.-.- | KEI1 [YDR367W] and AUR1 [YKL004W] | 18296751, 9092515
r_3475: IPC synthase (PI (1-18:1, 2-18:1) ceramide-2 (C26)) | ceramide-2 (C26) [Golgi] + 1-phosphatidyl-1D-myo-inositol (1-18:1, 2-18:1) [Golgi membrane] => inositol-P-ceramide B (C26) [Golgi] + diglyceride (1-18:1, 2-18:1) [Golgi membrane] | several | 2.-.-.- | KEI1 [YDR367W] and AUR1 [YKL004W] | 18296751, 9092515
r_3476: IPC synthase (PI (1-16:0, 2-16:1) ceramide-3 (C24)) | ceramide-3 (C24) [Golgi] + 1-phosphatidyl-1D-myo-inositol (1-16:0, 2-16:1) [Golgi membrane] => inositol-P-ceramide C (C24) [Golgi] + diglyceride (1-16:0, 2-16:1) [Golgi membrane] | several | 2.-.-.- | KEI1 [YDR367W] and AUR1 [YKL004W] | 18296751, 9092515
r_0753: MIPC synthase | GDP-alpha-D-mannose + inositol-P-ceramide C (C24) => GDP + H+ + mannosylinositol phosphorylceramide C (C24) | Golgi | 2.-.-.-, 2.4.-.- | (CSG2 [YBR036C] and CSH1 [YBR161W]) or (CSG2 [YBR036C] and SUR1 [YPL057C]) | 12954640, 18296751
r_3396: inositolphosphotransferase (PI (1-16:0, 2-16:1) MIPC-C (C24)) | mannosylinositol phosphorylceramide C (C24) [Golgi] + 1-phosphatidyl-1D-myo-inositol (1-16:0, 2-16:1) [Golgi membrane] => inositol phosphomannosylinositol phosphoceramide C (C24) [Golgi] + diglyceride (1-16:0, 2-16:1) [Golgi membrane] | several | 2.-.-.- | IPT1 [YDR072C] | 18296751, 9368028
r_3397: inositolphosphotransferase (PI (1-16:1, 2-16:1) MIPC-C (C24)) | mannosylinositol phosphorylceramide C (C24) [Golgi] + 1-phosphatidyl-1D-myo-inositol (1-16:1, 2-16:1) [Golgi membrane] => inositol phosphomannosylinositol phosphoceramide C (C24) [Golgi] + diglyceride (1-16:1, 2-16:1) [Golgi membrane] | several | 2.-.-.- | IPT1 [YDR072C] | 18296751, 9368028
r_3398: inositolphosphotransferase (PI (1-18:0, 2-16:1) MIPC-C (C24)) | mannosylinositol phosphorylceramide C (C24) [Golgi] + 1-phosphatidyl-1D-myo-inositol (1-18:0, 2-16:1) [Golgi membrane] => inositol phosphomannosylinositol phosphoceramide C (C24) [Golgi] + diglyceride (1-18:0, 2-16:1) [Golgi membrane] | several | 2.-.-.- | IPT1 [YDR072C] | 18296751, 9368028
r_3399: inositolphosphotransferase (PI (1-18:1, 2-16:1) MIPC-C (C24)) | mannosylinositol phosphorylceramide C (C24) [Golgi] + 1-phosphatidyl-1D-myo-inositol (1-18:1, 2-16:1) [Golgi membrane] => inositol phosphomannosylinositol phosphoceramide C (C24) [Golgi] + diglyceride (1-18:1, 2-16:1) [Golgi membrane] | several | 2.-.-.- | IPT1 [YDR072C] | 18296751, 9368028
r_3400: inositolphosphotransferase (PI (1-16:0, 2-18:1) MIPC-C (C24)) | mannosylinositol phosphorylceramide C (C24) [Golgi] + 1-phosphatidyl-1D-myo-inositol (1-16:0, 2-18:1) [Golgi membrane] => inositol phosphomannosylinositol phosphoceramide C (C24) [Golgi] + diglyceride (1-16:0, 2-18:1) [Golgi membrane] | several | 2.-.-.- | IPT1 [YDR072C] | 18296751, 9368028
r_3401: inositolphosphotransferase (PI (1-16:1, 2-18:1) MIPC-C (C24)) | mannosylinositol phosphorylceramide C (C24) [Golgi] + 1-phosphatidyl-1D-myo-inositol (1-16:1, 2-18:1) [Golgi membrane] => inositol phosphomannosylinositol phosphoceramide C (C24) [Golgi] + diglyceride (1-16:1, 2-18:1) [Golgi membrane] | several | 2.-.-.- | IPT1 [YDR072C] | 18296751, 9368028
r_3402: inositolphosphotransferase (PI (1-18:0, 2-18:1) MIPC-C (C24)) | mannosylinositol phosphorylceramide C (C24) [Golgi] + 1-phosphatidyl-1D-myo-inositol (1-18:0, 2-18:1) [Golgi membrane] => inositol phosphomannosylinositol phosphoceramide C (C24) [Golgi] + diglyceride (1-18:0, 2-18:1) [Golgi membrane] | several | 2.-.-.- | IPT1 [YDR072C] | 18296751, 9368028
r_3403: inositolphosphotransferase (PI (1-18:1, 2-18:1) MIPC-C (C24)) | mannosylinositol phosphorylceramide C (C24) [Golgi] + 1-phosphatidyl-1D-myo-inositol (1-18:1, 2-18:1) [Golgi membrane] => inositol phosphomannosylinositol phosphoceramide C (C24) [Golgi] + diglyceride (1-18:1, 2-18:1) [Golgi membrane] | several | 2.-.-.- | IPT1 [YDR072C] | 18296751, 9368028
r_3477: IPC synthase (PI (1-16:1, 2-16:1) ceramide-3 (C24)) | ceramide-3 (C24) [Golgi] + 1-phosphatidyl-1D-myo-inositol (1-16:1, 2-16:1) [Golgi membrane] => inositol-P-ceramide C (C24) [Golgi] + diglyceride (1-16:1, 2-16:1) [Golgi membrane] | several | 2.-.-.- | KEI1 [YDR367W] and AUR1 [YKL004W] | 18296751, 9092515
r_3478: IPC synthase (PI (1-18:0, 2-16:1) ceramide-3 (C24)) | ceramide-3 (C24) [Golgi] + 1-phosphatidyl-1D-myo-inositol (1-18:0, 2-16:1) [Golgi membrane] => inositol-P-ceramide C (C24) [Golgi] + diglyceride (1-18:0, 2-16:1) [Golgi membrane] | several | 2.-.-.- | KEI1 [YDR367W] and AUR1 [YKL004W] | 18296751, 9092515
r_3479: IPC synthase (PI (1-18:1, 2-16:1) ceramide-3 (C24)) | ceramide-3 (C24) [Golgi] + 1-phosphatidyl-1D-myo-inositol (1-18:1, 2-16:1) [Golgi membrane] => inositol-P-ceramide C (C24) [Golgi] + diglyceride (1-18:1, 2-16:1) [Golgi membrane] | several | 2.-.-.- | KEI1 [YDR367W] and AUR1 [YKL004W] | 18296751, 9092515
r_3480: IPC synthase (PI (1-16:0, 2-18:1) ceramide-3 (C24)) | ceramide-3 (C24) [Golgi] + 1-phosphatidyl-1D-myo-inositol (1-16:0, 2-18:1) [Golgi membrane] => inositol-P-ceramide C (C24) [Golgi] + diglyceride (1-16:0, 2-18:1) [Golgi membrane] | several | 2.-.-.- | KEI1 [YDR367W] and AUR1 [YKL004W] | 18296751, 9092515
r_3481: IPC synthase (PI (1-16:1, 2-18:1) ceramide-3 (C24)) | ceramide-3 (C24) [Golgi] + 1-phosphatidyl-1D-myo-inositol (1-16:1, 2-18:1) [Golgi membrane] => inositol-P-ceramide C (C24) [Golgi] + diglyceride (1-16:1, 2-18:1) [Golgi membrane] | several | 2.-.-.- | KEI1 [YDR367W] and AUR1 [YKL004W] | 18296751, 9092515
r_3482: IPC synthase (PI (1-18:0, 2-18:1) ceramide-3 (C24)) | ceramide-3 (C24) [Golgi] + 1-phosphatidyl-1D-myo-inositol (1-18:0, 2-18:1) [Golgi membrane] => inositol-P-ceramide C (C24) [Golgi] + diglyceride (1-18:0, 2-18:1) [Golgi membrane] | several | 2.-.-.- | KEI1 [YDR367W] and AUR1 [YKL004W] | 18296751, 9092515
r_3483: IPC synthase (PI (1-18:1, 2-18:1) ceramide-3 (C24)) | ceramide-3 (C24) [Golgi] + 1-phosphatidyl-1D-myo-inositol (1-18:1, 2-18:1) [Golgi membrane] => inositol-P-ceramide C (C24) [Golgi] + diglyceride (1-18:1, 2-18:1) [Golgi membrane] | several | 2.-.-.- | KEI1 [YDR367W] and AUR1 [YKL004W] | 18296751, 9092515
r_3484: IPC synthase (PI (1-16:0, 2-16:1) ceramide-3 (C26)) | ceramide-3 (C26) [Golgi] + 1-phosphatidyl-1D-myo-inositol (1-16:0, 2-16:1) [Golgi membrane] => inositol-P-ceramide C (C26) [Golgi] + diglyceride (1-16:0, 2-16:1) [Golgi membrane] | several | 2.-.-.- | KEI1 [YDR367W] and AUR1 [YKL004W] | 18296751, 9092515
r_0754: MIPC synthase | GDP-alpha-D-mannose + inositol-P-ceramide C (C26) => GDP + H+ + mannosylinositol phosphorylceramide C (C26) | Golgi | 2.-.-.-, 2.4.-.- | (CSG2 [YBR036C] and CSH1 [YBR161W]) or (CSG2 [YBR036C] and SUR1 [YPL057C]) | 12954640, 18296751
r_3404: inositolphosphotransferase (PI (1-16:0, 2-16:1) MIPC-C (C26)) | mannosylinositol phosphorylceramide C (C26) [Golgi] + 1-phosphatidyl-1D-myo-inositol (1-16:0, 2-16:1) [Golgi membrane] => inositol phosphomannosylinositol phosphoceramide C (C26) [Golgi] + diglyceride (1-16:0, 2-16:1) [Golgi membrane] | several | 2.-.-.- | IPT1 [YDR072C] | 18296751, 9368028
r_3405: inositolphosphotransferase (PI (1-16:1, 2-16:1) MIPC-C (C26)) | mannosylinositol phosphorylceramide C (C26) [Golgi] + 1-phosphatidyl-1D-myo-inositol (1-16:1, 2-16:1) [Golgi membrane] => inositol phosphomannosylinositol phosphoceramide C (C26) [Golgi] + diglyceride (1-16:1, 2-16:1) [Golgi membrane] | several | 2.-.-.- | IPT1 [YDR072C] | 18296751, 9368028
r_3406: inositolphosphotransferase (PI (1-18:0, 2-16:1) MIPC-C (C26)) | mannosylinositol phosphorylceramide C (C26) [Golgi] + 1-phosphatidyl-1D-myo-inositol (1-18:0, 2-16:1) [Golgi membrane] => inositol phosphomannosylinositol phosphoceramide C (C26) [Golgi] + diglyceride (1-18:0, 2-16:1) [Golgi membrane] | several | 2.-.-.- | IPT1 [YDR072C] | 18296751, 9368028
r_3407: inositolphosphotransferase (PI (1-18:1, 2-16:1) MIPC-C (C26)) | mannosylinositol phosphorylceramide C (C26) [Golgi] + 1-phosphatidyl-1D-myo-inositol (1-18:1, 2-16:1) [Golgi membrane] => inositol phosphomannosylinositol phosphoceramide C (C26) [Golgi] + diglyceride (1-18:1, 2-16:1) [Golgi membrane] | several | 2.-.-.- | IPT1 [YDR072C] | 18296751, 9368028
r_3408: inositolphosphotransferase (PI (1-16:0, 2-18:1) MIPC-C (C26)) | mannosylinositol phosphorylceramide C (C26) [Golgi] + 1-phosphatidyl-1D-myo-inositol (1-16:0, 2-18:1) [Golgi membrane] => inositol phosphomannosylinositol phosphoceramide C (C26) [Golgi] + diglyceride (1-16:0, 2-18:1) [Golgi membrane] | several | 2.-.-.- | IPT1 [YDR072C] | 18296751, 9368028
r_3409: inositolphosphotransferase (PI (1-16:1, 2-18:1) MIPC-C (C26)) | mannosylinositol phosphorylceramide C (C26) [Golgi] + 1-phosphatidyl-1D-myo-inositol (1-16:1, 2-18:1) [Golgi membrane] => inositol phosphomannosylinositol phosphoceramide C (C26) [Golgi] + diglyceride (1-16:1, 2-18:1) [Golgi membrane] | several | 2.-.-.- | IPT1 [YDR072C] | 18296751, 9368028
r_3410: inositolphosphotransferase (PI (1-18:0, 2-18:1) MIPC-C (C26)) | mannosylinositol phosphorylceramide C (C26) [Golgi] + 1-phosphatidyl-1D-myo-inositol (1-18:0, 2-18:1) [Golgi membrane] => inositol phosphomannosylinositol phosphoceramide C (C26) [Golgi] + diglyceride (1-18:0, 2-18:1) [Golgi membrane] | several | 2.-.-.- | IPT1 [YDR072C] | 18296751, 9368028
r_3411: inositolphosphotransferase (PI (1-18:1, 2-18:1) MIPC-C (C26)) | mannosylinositol phosphorylceramide C (C26) [Golgi] + 1-phosphatidyl-1D-myo-inositol (1-18:1, 2-18:1) [Golgi membrane] => inositol phosphomannosylinositol phosphoceramide C (C26) [Golgi] + diglyceride (1-18:1, 2-18:1) [Golgi membrane] | several | 2.-.-.- | IPT1 [YDR072C] | 18296751, 9368028
r_3485: IPC synthase (PI (1-16:1, 2-16:1) ceramide-3 (C26)) | ceramide-3 (C26) [Golgi] + 1-phosphatidyl-1D-myo-inositol (1-16:1, 2-16:1) [Golgi membrane] => inositol-P-ceramide C (C26) [Golgi] + diglyceride (1-16:1, 2-16:1) [Golgi membrane] | several | 2.-.-.- | KEI1 [YDR367W] and AUR1 [YKL004W] | 18296751, 9092515
r_3486: IPC synthase (PI (1-18:0, 2-16:1) ceramide-3 (C26)) | ceramide-3 (C26) [Golgi] + 1-phosphatidyl-1D-myo-inositol (1-18:0, 2-16:1) [Golgi membrane] => inositol-P-ceramide C (C26) [Golgi] + diglyceride (1-18:0, 2-16:1) [Golgi membrane] | several | 2.-.-.- | KEI1 [YDR367W] and AUR1 [YKL004W] | 18296751, 9092515
r_3487: IPC synthase (PI (1-18:1, 2-16:1) ceramide-3 (C26)) | ceramide-3 (C26) [Golgi] + 1-phosphatidyl-1D-myo-inositol (1-18:1, 2-16:1) [Golgi membrane] => inositol-P-ceramide C (C26) [Golgi] + diglyceride (1-18:1, 2-16:1) [Golgi membrane] | several | 2.-.-.- | KEI1 [YDR367W] and AUR1 [YKL004W] | 18296751, 9092515
r_3488: IPC synthase (PI (1-16:0, 2-18:1) ceramide-3 (C26)) | ceramide-3 (C26) [Golgi] + 1-phosphatidyl-1D-myo-inositol (1-16:0, 2-18:1) [Golgi membrane] => inositol-P-ceramide C (C26) [Golgi] + diglyceride (1-16:0, 2-18:1) [Golgi membrane] | several | 2.-.-.- | KEI1 [YDR367W] and AUR1 [YKL004W] | 18296751, 9092515
r_3489: IPC synthase (PI (1-16:1, 2-18:1) ceramide-3 (C26)) | ceramide-3 (C26) [Golgi] + 1-phosphatidyl-1D-myo-inositol (1-16:1, 2-18:1) [Golgi membrane] => inositol-P-ceramide C (C26) [Golgi] + diglyceride (1-16:1, 2-18:1) [Golgi membrane] | several | 2.-.-.- | KEI1 [YDR367W] and AUR1 [YKL004W] | 18296751, 9092515
r_3490: IPC synthase (PI (1-18:0, 2-18:1) ceramide-3 (C26)) | ceramide-3 (C26) [Golgi] + 1-phosphatidyl-1D-myo-inositol (1-18:0, 2-18:1) [Golgi membrane] => inositol-P-ceramide C (C26) [Golgi] + diglyceride (1-18:0, 2-18:1) [Golgi membrane] | several | 2.-.-.- | KEI1 [YDR367W] and AUR1 [YKL004W] | 18296751, 9092515
r_3491: IPC synthase (PI (1-18:1, 2-18:1) ceramide-3 (C26)) | ceramide-3 (C26) [Golgi] + 1-phosphatidyl-1D-myo-inositol (1-18:1, 2-18:1) [Golgi membrane] => inositol-P-ceramide C (C26) [Golgi] + diglyceride (1-18:1, 2-18:1) [Golgi membrane] | several | 2.-.-.- | KEI1 [YDR367W] and AUR1 [YKL004W] | 18296751, 9092515
r_3492: IPC synthase (PI (1-16:0, 2-16:1) ceramide-4 (C24)) | ceramide-4 (C24) [Golgi] + 1-phosphatidyl-1D-myo-inositol (1-16:0, 2-16:1) [Golgi membrane] => inositol-P-ceramide D (C24) [Golgi] + diglyceride (1-16:0, 2-16:1) [Golgi membrane] | several | 2.-.-.- | KEI1 [YDR367W] and AUR1 [YKL004W] | 18296751, 9092515
r_0755: MIPC synthase | GDP-alpha-D-mannose + inositol-P-ceramide D (C24) => GDP + H+ + mannosylinositol phosphorylceramide D (C24) | Golgi | 2.-.-.-, 2.4.-.- | (CSG2 [YBR036C] and CSH1 [YBR161W]) or (CSG2 [YBR036C] and SUR1 [YPL057C]) | 12954640, 18296751
r_3412: inositolphosphotransferase (PI (1-16:0, 2-16:1) MIPC-D (C24)) | mannosylinositol phosphorylceramide D (C24) [Golgi] + 1-phosphatidyl-1D-myo-inositol (1-16:0, 2-16:1) [Golgi membrane] => inositol phosphomannosylinositol phosphoceramide D (C24) [Golgi] + diglyceride (1-16:0, 2-16:1) [Golgi membrane] | several | 2.-.-.- | IPT1 [YDR072C] | 18296751, 9368028
r_3413: inositolphosphotransferase (PI (1-16:1, 2-16:1) MIPC-D (C24)) | mannosylinositol phosphorylceramide D (C24) [Golgi] + 1-phosphatidyl-1D-myo-inositol (1-16:1, 2-16:1) [Golgi membrane] => inositol phosphomannosylinositol phosphoceramide D (C24) [Golgi] + diglyceride (1-16:1, 2-16:1) [Golgi membrane] | several | 2.-.-.- | IPT1 [YDR072C] | 18296751, 9368028
r_3414: inositolphosphotransferase (PI (1-18:0, 2-16:1) MIPC-D (C24)) | mannosylinositol phosphorylceramide D (C24) [Golgi] + 1-phosphatidyl-1D-myo-inositol (1-18:0, 2-16:1) [Golgi membrane] => inositol phosphomannosylinositol phosphoceramide D (C24) [Golgi] + diglyceride (1-18:0, 2-16:1) [Golgi membrane] | several | 2.-.-.- | IPT1 [YDR072C] | 18296751, 9368028
r_3415: inositolphosphotransferase (PI (1-18:1, 2-16:1) MIPC-D (C24)) | mannosylinositol phosphorylceramide D (C24) [Golgi] + 1-phosphatidyl-1D-myo-inositol (1-18:1, 2-16:1) [Golgi membrane] => inositol phosphomannosylinositol phosphoceramide D (C24) [Golgi] + diglyceride (1-18:1, 2-16:1) [Golgi membrane] | several | 2.-.-.- | IPT1 [YDR072C] | 18296751, 9368028
r_3416: inositolphosphotransferase (PI (1-16:0, 2-18:1) MIPC-D (C24)) | mannosylinositol phosphorylceramide D (C24) [Golgi] + 1-phosphatidyl-1D-myo-inositol (1-16:0, 2-18:1) [Golgi membrane] => inositol phosphomannosylinositol phosphoceramide D (C24) [Golgi] + diglyceride (1-16:0, 2-18:1) [Golgi membrane] | several | 2.-.-.- | IPT1 [YDR072C] | 18296751, 9368028
r_3417: inositolphosphotransferase (PI (1-16:1, 2-18:1) MIPC-D (C24)) | mannosylinositol phosphorylceramide D (C24) [Golgi] + 1-phosphatidyl-1D-myo-inositol (1-16:1, 2-18:1) [Golgi membrane] => inositol phosphomannosylinositol phosphoceramide D (C24) [Golgi] + diglyceride (1-16:1, 2-18:1) [Golgi membrane] | several | 2.-.-.- | IPT1 [YDR072C] | 18296751, 9368028
r_3418: inositolphosphotransferase (PI (1-18:0, 2-18:1) MIPC-D (C24)) | mannosylinositol phosphorylceramide D (C24) [Golgi] + 1-phosphatidyl-1D-myo-inositol (1-18:0, 2-18:1) [Golgi membrane] => inositol phosphomannosylinositol phosphoceramide D (C24) [Golgi] + diglyceride (1-18:0, 2-18:1) [Golgi membrane] | several | 2.-.-.- | IPT1 [YDR072C] | 18296751, 9368028
r_3419: inositolphosphotransferase (PI (1-18:1, 2-18:1) MIPC-D (C24)) | mannosylinositol phosphorylceramide D (C24) [Golgi] + 1-phosphatidyl-1D-myo-inositol (1-18:1, 2-18:1) [Golgi membrane] => inositol phosphomannosylinositol phosphoceramide D (C24) [Golgi] + diglyceride (1-18:1, 2-18:1) [Golgi membrane] | several | 2.-.-.- | IPT1 [YDR072C] | 18296751, 9368028
r_3493: IPC synthase (PI (1-16:1, 2-16:1) ceramide-4 (C24)) | ceramide-4 (C24) [Golgi] + 1-phosphatidyl-1D-myo-inositol (1-16:1, 2-16:1) [Golgi membrane] => inositol-P-ceramide D (C24) [Golgi] + diglyceride (1-16:1, 2-16:1) [Golgi membrane] | several | 2.-.-.- | KEI1 [YDR367W] and AUR1 [YKL004W] | 18296751, 9092515
r_3494: IPC synthase (PI (1-18:0, 2-16:1) ceramide-4 (C24)) | ceramide-4 (C24) [Golgi] + 1-phosphatidyl-1D-myo-inositol (1-18:0, 2-16:1) [Golgi membrane] => inositol-P-ceramide D (C24) [Golgi] + diglyceride (1-18:0, 2-16:1) [Golgi membrane] | several | 2.-.-.- | KEI1 [YDR367W] and AUR1 [YKL004W] | 18296751, 9092515
r_3495: IPC synthase (PI (1-18:1, 2-16:1) ceramide-4 (C24)) | ceramide-4 (C24) [Golgi] + 1-phosphatidyl-1D-myo-inositol (1-18:1, 2-16:1) [Golgi membrane] => inositol-P-ceramide D (C24) [Golgi] + diglyceride (1-18:1, 2-16:1) [Golgi membrane] | several | 2.-.-.- | KEI1 [YDR367W] and AUR1 [YKL004W] | 18296751, 9092515
r_3496: IPC synthase (PI (1-16:0, 2-18:1) ceramide-4 (C24)) | ceramide-4 (C24) [Golgi] + 1-phosphatidyl-1D-myo-inositol (1-16:0, 2-18:1) [Golgi membrane] => inositol-P-ceramide D (C24) [Golgi] + diglyceride (1-16:0, 2-18:1) [Golgi membrane] | several | 2.-.-.- | KEI1 [YDR367W] and AUR1 [YKL004W] | 18296751, 9092515
r_3497: IPC synthase (PI (1-16:1, 2-18:1) ceramide-4 (C24)) | ceramide-4 (C24) [Golgi] + 1-phosphatidyl-1D-myo-inositol (1-16:1, 2-18:1) [Golgi membrane] => inositol-P-ceramide D (C24) [Golgi] + diglyceride (1-16:1, 2-18:1) [Golgi membrane] | several | 2.-.-.- | KEI1 [YDR367W] and AUR1 [YKL004W] | 18296751, 9092515
r_3498: IPC synthase (PI (1-18:0, 2-18:1) ceramide-4 (C24)) | ceramide-4 (C24) [Golgi] + 1-phosphatidyl-1D-myo-inositol (1-18:0, 2-18:1) [Golgi membrane] => inositol-P-ceramide D (C24) [Golgi] + diglyceride (1-18:0, 2-18:1) [Golgi membrane] | several | 2.-.-.- | KEI1 [YDR367W] and AUR1 [YKL004W] | 18296751, 9092515
r_3499: IPC synthase (PI (1-18:1, 2-18:1) ceramide-4 (C24)) | ceramide-4 (C24) [Golgi] + 1-phosphatidyl-1D-myo-inositol (1-18:1, 2-18:1) [Golgi membrane] => inositol-P-ceramide D (C24) [Golgi] + diglyceride (1-18:1, 2-18:1) [Golgi membrane] | several | 2.-.-.- | KEI1 [YDR367W] and AUR1 [YKL004W] | 18296751, 9092515
r_3500: IPC synthase (PI (1-16:0, 2-16:1) ceramide-4 (C26)) | ceramide-4 (C26) [Golgi] + 1-phosphatidyl-1D-myo-inositol (1-16:0, 2-16:1) [Golgi membrane] => inositol-P-ceramide D (C26) [Golgi] + diglyceride (1-16:0, 2-16:1) [Golgi membrane] | several | 2.-.-.- | KEI1 [YDR367W] and AUR1 [YKL004W] | 18296751, 9092515
r_0756: MIPC synthase | GDP-alpha-D-mannose + inositol-P-ceramide D (C26) => GDP + H+ + mannosylinositol phosphorylceramide D (C26) | Golgi | 2.-.-.-, 2.4.-.- | (CSG2 [YBR036C] and CSH1 [YBR161W]) or (CSG2 [YBR036C] and SUR1 [YPL057C]) | 12954640, 18296751
r_3420: inositolphosphotransferase (PI (1-16:0, 2-16:1) MIPC-D (C26)) | mannosylinositol phosphorylceramide D (C26) [Golgi] + 1-phosphatidyl-1D-myo-inositol (1-16:0, 2-16:1) [Golgi membrane] => inositol phosphomannosylinositol phosphoceramide D (C26) [Golgi] + diglyceride (1-16:0, 2-16:1) [Golgi membrane] | several | 2.-.-.- | IPT1 [YDR072C] | 18296751, 9368028
r_3421: inositolphosphotransferase (PI (1-16:1, 2-16:1) MIPC-D (C26)) | mannosylinositol phosphorylceramide D (C26) [Golgi] + 1-phosphatidyl-1D-myo-inositol (1-16:1, 2-16:1) [Golgi membrane] => inositol phosphomannosylinositol phosphoceramide D (C26) [Golgi] + diglyceride (1-16:1, 2-16:1) [Golgi membrane] | several | 2.-.-.- | IPT1 [YDR072C] | 18296751, 9368028
r_3422: inositolphosphotransferase (PI (1-18:0, 2-16:1) MIPC-D (C26)) | mannosylinositol phosphorylceramide D (C26) [Golgi] + 1-phosphatidyl-1D-myo-inositol (1-18:0, 2-16:1) [Golgi membrane] => inositol phosphomannosylinositol phosphoceramide D (C26) [Golgi] + diglyceride (1-18:0, 2-16:1) [Golgi membrane] | several | 2.-.-.- | IPT1 [YDR072C] | 18296751, 9368028
r_3423: inositolphosphotransferase (PI (1-18:1, 2-16:1) MIPC-D (C26)) | mannosylinositol phosphorylceramide D (C26) [Golgi] + 1-phosphatidyl-1D-myo-inositol (1-18:1, 2-16:1) [Golgi membrane] => inositol phosphomannosylinositol phosphoceramide D (C26) [Golgi] + diglyceride (1-18:1, 2-16:1) [Golgi membrane] | several | 2.-.-.- | IPT1 [YDR072C] | 18296751, 9368028
r_3424: inositolphosphotransferase (PI (1-16:0, 2-18:1) MIPC-D (C26)) | mannosylinositol phosphorylceramide D (C26) [Golgi] + 1-phosphatidyl-1D-myo-inositol (1-16:0, 2-18:1) [Golgi membrane] => inositol phosphomannosylinositol phosphoceramide D (C26) [Golgi] + diglyceride (1-16:0, 2-18:1) [Golgi membrane] | several | 2.-.-.- | IPT1 [YDR072C] | 18296751, 9368028
r_3425: inositolphosphotransferase (PI (1-16:1, 2-18:1) MIPC-D (C26)) | mannosylinositol phosphorylceramide D (C26) [Golgi] + 1-phosphatidyl-1D-myo-inositol (1-16:1, 2-18:1) [Golgi membrane] => inositol phosphomannosylinositol phosphoceramide D (C26) [Golgi] + diglyceride (1-16:1, 2-18:1) [Golgi membrane] | several | 2.-.-.- | IPT1 [YDR072C] | 18296751, 9368028
r_3426: inositolphosphotransferase (PI (1-18:0, 2-18:1) MIPC-D (C26)) | mannosylinositol phosphorylceramide D (C26) [Golgi] + 1-phosphatidyl-1D-myo-inositol (1-18:0, 2-18:1) [Golgi membrane] => inositol phosphomannosylinositol phosphoceramide D (C26) [Golgi] + diglyceride (1-18:0, 2-18:1) [Golgi membrane] | several | 2.-.-.- | IPT1 [YDR072C] | 18296751, 9368028
r_3427: inositolphosphotransferase (PI (1-18:1, 2-18:1) MIPC-D (C26)) | mannosylinositol phosphorylceramide D (C26) [Golgi] + 1-phosphatidyl-1D-myo-inositol (1-18:1, 2-18:1) [Golgi membrane] => inositol phosphomannosylinositol phosphoceramide D (C26) [Golgi] + diglyceride (1-18:1, 2-18:1) [Golgi membrane] | several | 2.-.-.- | IPT1 [YDR072C] | 18296751, 9368028
r_3501: IPC synthase (PI (1-16:1, 2-16:1) ceramide-4 (C26)) | ceramide-4 (C26) [Golgi] + 1-phosphatidyl-1D-myo-inositol (1-16:1, 2-16:1) [Golgi membrane] => inositol-P-ceramide D (C26) [Golgi] + diglyceride (1-16:1, 2-16:1) [Golgi membrane] | several | 2.-.-.- | KEI1 [YDR367W] and AUR1 [YKL004W] | 18296751, 9092515
r_3502: IPC synthase (PI (1-18:0, 2-16:1) ceramide-4 (C26)) | ceramide-4 (C26) [Golgi] + 1-phosphatidyl-1D-myo-inositol (1-18:0, 2-16:1) [Golgi membrane] => inositol-P-ceramide D (C26) [Golgi] + diglyceride (1-18:0, 2-16:1) [Golgi membrane] | several | 2.-.-.- | KEI1 [YDR367W] and AUR1 [YKL004W] | 18296751, 9092515
r_3503: IPC synthase (PI (1-18:1, 2-16:1) ceramide-4 (C26)) | ceramide-4 (C26) [Golgi] + 1-phosphatidyl-1D-myo-inositol (1-18:1, 2-16:1) [Golgi membrane] => inositol-P-ceramide D (C26) [Golgi] + diglyceride (1-18:1, 2-16:1) [Golgi membrane] | several | 2.-.-.- | KEI1 [YDR367W] and AUR1 [YKL004W] | 18296751, 9092515
r_3504: IPC synthase (PI (1-16:0, 2-18:1) ceramide-4 (C26)) | ceramide-4 (C26) [Golgi] + 1-phosphatidyl-1D-myo-inositol (1-16:0, 2-18:1) [Golgi membrane] => inositol-P-ceramide D (C26) [Golgi] + diglyceride (1-16:0, 2-18:1) [Golgi membrane] | several | 2.-.-.- | KEI1 [YDR367W] and AUR1 [YKL004W] | 18296751, 9092515
r_3505: IPC synthase (PI (1-16:1, 2-18:1) ceramide-4 (C26)) | ceramide-4 (C26) [Golgi] + 1-phosphatidyl-1D-myo-inositol (1-16:1, 2-18:1) [Golgi membrane] => inositol-P-ceramide D (C26) [Golgi] + diglyceride (1-16:1, 2-18:1) [Golgi membrane] | several | 2.-.-.- | KEI1 [YDR367W] and AUR1 [YKL004W] | 18296751, 9092515
r_3506: IPC synthase (PI (1-18:0, 2-18:1) ceramide-4 (C26)) | ceramide-4 (C26) [Golgi] + 1-phosphatidyl-1D-myo-inositol (1-18:0, 2-18:1) [Golgi membrane] => inositol-P-ceramide D (C26) [Golgi] + diglyceride (1-18:0, 2-18:1) [Golgi membrane] | several | 2.-.-.- | KEI1 [YDR367W] and AUR1 [YKL004W] | 18296751, 9092515
r_3507: IPC synthase (PI (1-18:1, 2-18:1) ceramide-4 (C26)) | ceramide-4 (C26) [Golgi] + 1-phosphatidyl-1D-myo-inositol (1-18:1, 2-18:1) [Golgi membrane] => inositol-P-ceramide D (C26) [Golgi] + diglyceride (1-18:1, 2-18:1) [Golgi membrane] | several | 2.-.-.- | KEI1 [YDR367W] and AUR1 [YKL004W] | 18296751, 9092515